One subsystem of AGORA2 Salmonella enterica subsp enterica serovar Montevideo str 414877, a genome-scale metabolic model of Salmonella enterica subsp enterica serovar Montevideo str 414877, version 2.01: 12 reactions and 19 genes.

1. galactose-6-phosphate isomerase, EC 5.3.1.26
   6-Phospho-D-galactose ⇌ D-Tagatose 6-phosphate  (cytosol)
   Genes: WP_000151701.1 or SEEM877_RS35860

2. Galactitol-1-phosphate dehydrogenase, EC 1.1.1.251
   Galactitol 1-phosphate + NAD+ ⇌ H+ + NADH + D-Tagatose 6-phosphate  (cytosol)
   Genes: (SEEM877_RS24480 or WP_000844174.1) or (SEEM877_RS24480 or WP_000844174.1)

3. galactonate dehydratase, EC 4.2.1.6
   D-Galactonate → 2-Dehydro-3-deoxy-D-galactonate + H2O  (cytosol)
   Genes: SEEM877_RS33215 or SEEM877_RS33215

4. 2-dehydro-3-deoxygalactonokinase, EC 2.7.1.58
   2-Dehydro-3-deoxy-D-galactonate + ATP → 2-Dehydro-3-deoxy-D-galactonate 6-phosphate + ADP + H+  (cytosol)
   Genes: SEEM877_RS33205

5. 2-dehydro-3-deoxy-6-phosphogalactonate aldolase, EC 4.1.2.21
   2-Dehydro-3-deoxy-D-galactonate 6-phosphate ⇌ Glyceraldehyde 3-phosphate + Pyruvate  (cytosol)
   Genes: SEEM877_RS33210 or SEEM877_RS31875

6. Galactokinase, EC 2.7.1.6
   ATP + D-Galactose → ADP + D-galactopyranose 1-phosphate + H+  (cytosol)
   Genes: SEEM877_RS40250 or WP_001049366.1

7. Galactose-1-Phosphate Uridylyltransferase, EC 2.7.7.10, 2.7.7.64
   D-galactopyranose 1-phosphate + H+ + UTP ⇌ Diphosphate + UDP-D-galactose(2-)  (cytosol)
   Genes: WP_000187471.1 or SEEM877_RS40245

8. UDPglucose 4-Epimerase, EC 5.1.3.2
   UDPglucose ⇌ UDP-D-galactose(2-)  (cytosol)
   Genes: SEEM877_RS40240 or WP_001265465.1

9. UDPglucose-Hexose-1-Phosphate Uridylyltransferase, EC 2.7.7.12
   D-galactopyranose 1-phosphate + UDPglucose ⇌ D-Glucose 1-phosphate + UDP-D-galactose(2-)  (cytosol)

10. UTP-Glucose-1-Phosphate Uridylyltransferase, EC 2.7.7.9
   D-Glucose 1-phosphate + H+ + UTP ⇌ Diphosphate + UDPglucose  (cytosol)
   Genes: SEEM877_RS39115 or WP_000729450.1 or SEEM877_RS37165 or WP_000981469.1

11. galactitol-1-phosphate:NAD+ oxidoreductase
   Galactitol 1-phosphate + NAD+ ⇌ L-Tagatose 6-phosphate + NADH  (cytosol)
   Genes: WP_000844174.1 or SEEM877_RS24480

12. 1,4-Lactone hydroxyacylhydrolase
   1,4-Lactone + H2O ⇌ 4-Hydroxyacid + H+  (cytosol)
   Genes: WP_000560525.1

Genes: SEEM877_RS33205, SEEM877_RS33210, SEEM877_RS31875, WP_000151701.1, SEEM877_RS35860, SEEM877_RS33215, SEEM877_RS40250, WP_001049366.1, WP_000187471.1, SEEM877_RS40245, SEEM877_RS39115, WP_000729450.1, SEEM877_RS37165, WP_000981469.1, SEEM877_RS24480, WP_000844174.1, WP_000560525.1, SEEM877_RS40240, WP_001265465.1

Subsystem: Galactose metabolism